One subsystem of Desulfovibrio piger ATCC 29098 (cgj-tang/MAMBO_MCMC_run), a genome-scale metabolic model of Desulfovibrio piger ATCC 29098: 8 reactions and 7 genes.
The model file names no subsystems; reactions are grouped by the subsystem or pathway that their identifiers have in BiGG, VMH, KEGG or MetaCyc, so a group may be only a fragment of its pathway.

reaction | equation | compartment | EC | gene rule | PMID
Sedoheptulose 1,7-bisphosphate D-glyceraldehyde-3-phosphate-lyase | Sedoheptulose 1,7-bisphosphate <-> Dihydroxyacetone phosphate + D-Erythrose 4-phosphate | cytosol | 4.1.2.13 | 0000000.0.peg.2141 [g195] | -
transaldolase | Glyceraldehyde 3-phosphate + Sedoheptulose 7-phosphate <-> D-Erythrose 4-phosphate + D-Fructose 6-phosphate | cytosol | 2.2.1.2 | 411464.8.peg.891 [g481] | -
transketolase | D-Erythrose 4-phosphate + D-xylulose 5-phosphate(2-) <-> D-Fructose 6-phosphate + Glyceraldehyde 3-phosphate | cytosol | 2.2.1.1 | 411464.8.peg.1869 [g497] | -
transketolase | alpha-D-Ribose 5-phosphate + D-xylulose 5-phosphate(2-) <-> Glyceraldehyde 3-phosphate + Sedoheptulose 7-phosphate | cytosol | 2.2.1.1 | 411464.8.peg.1869 [g497] | -
alpha-D-Glucose 6-phosphate ketol-isomerase | D-Glucose 6-phosphate <-> beta-D-glucose 6-phosphate | cytosol | 5.3.1.9 | 0000000.0.peg.2382 [g220] | -
6-phosphogluconolactonase | 6-phospho-D-glucono-1,5-lactone + H2O -> 6-Phospho-D-gluconate + H+ | cytosol | 3.1.1.31 | 411464.8.peg.65 [g387] | -
ribose-5-phosphate isomerase | alpha-D-Ribose 5-phosphate <-> D-ribulose 5-phosphate(2-) | cytosol | 5.3.1.6 | 411464.8.peg.966 [g444] | -
ribulose 5-phosphate 3-epimerase | D-ribulose 5-phosphate(2-) <-> D-xylulose 5-phosphate(2-) | cytosol | 5.1.3.1 | 0000000.0.peg.1870 [g443] | -

Genes: 0000000.0.peg.2141, 0000000.0.peg.2382, 411464.8.peg.65, 0000000.0.peg.1870, 411464.8.peg.966, 411464.8.peg.891, 411464.8.peg.1869

Subsystem: Pentose phosphate pathway